One subsystem of Automatically generated model for Zebrafish-Full-wt - Zebrafish-Full-wt (SimonLammmm/ad-pd-retinoid), a genome-scale metabolic model of an organism or community that the file does not name: 3 reactions.
The model file names no subsystems; reactions are grouped by the subsystem or pathway that their identifiers have in BiGG, VMH, KEGG or MetaCyc, so a group may be only a fragment of its pathway.

- H2O + O2 + L-Phenylalanine -> Ammonia + Hydrogen peroxide + Phenylpyruvate in the mitochondrial matrix. L-Phenylalanine:oxygen oxidoreductase (deaminating) [mitochondria] (EC 1.4.3.2), no gene assigned.
- 2-Oxoglutarate + L-Phenylalanine <-> L-Glutamate + Phenylpyruvate in the mitochondrial matrix. L-Phenylalanine:2-oxoglutarate aminotransferase [mitochondria] (EC 2.6.1.1, 2.6.1.5), no gene assigned.
- H2O + NADP+ + Phenylacetaldehyde -> NADPH + H+ + Phenylacetic acid in the cytoplasm. Aldehyde:NADP+ oxidoreductase [cytosol] (EC 1.2.1.5), no gene assigned.

Subsystem: Phenylalanine metabolism